Shigellosis - Enterobacter sp. SES19
KEGG pathway ente05131
Organism: Enterobacter sp. SES19 (Prokaryotes > Bacteria > Enterobacteria > Enterobacter)
Genes are placed on KEGG's reference pathway by orthology. The organism may not use every step.
Only part of this genome's gene assignments is listed here.
Class: Human Diseases > Infectious disease: bacterial

Genes
  GXP72_14595: flagellin [K02406]
  GXP72_06775: fimbrial protein [K07345]
